One subsystem of EMBL GEMs Alistipes finegoldii DSM 17242, a genome-scale metabolic model of Alistipes finegoldii DSM 17242: 3 reactions and 2 genes.
The model file names no subsystems; reactions are grouped by the subsystem or pathway that their identifiers have in BiGG, VMH, KEGG or MetaCyc, so a group may be only a fragment of its pathway.

- ATP + Deoxycytidine -> ADP + DCMP + H+ in the cytosol. Deoxycytidine kinase (EC 2.7.1.145, 2.7.1.213, 2.7.1.74), encoded by PGV62_RS13350 [WP_014774372_1].
- ATP + Deoxyinosine -> ADP + DIMP in the cytosol. Deoxyinosine kinase, encoded by PGV62_RS13350 [WP_014774372_1].
- ATP + 2-(Formamido)-N1-(5-phospho-D-ribosyl)acetamidine -> ADP + 5-amino-1-(5-phospho-D-ribosyl)imidazole + H+ + Phosphate in the cytosol. Phosphoribosylaminoimidazole synthetase (EC 6.3.3.1), encoded by WP_014775927.1.

Subsystem: Nucleotides and nucleic acids